# RNA degradation - Buchnera aphidicola APS (Acyrthosiphon pisum)
KEGG pathway buc03018
Organism: Buchnera aphidicola APS (Acyrthosiphon pisum) (Prokaryotes > Bacteria > Enterobacteria > Buchnera)
Genes are placed on KEGG's reference pathway by orthology. The organism may not use every step.
Class: Genetic Information Processing > Folding, sorting and degradation

Genes:
  rne (BU347): ribonuclease E [K08300; EC 3.1.26.12]
  eno (BU417): enolase [K01689; EC 4.2.1.11]
  pnp (BU373): polyribonucleotide nucleotidyltransferase [K00962; EC 2.7.7.8]
  vacB (BU565): vacB protein [K12573; EC 3.1.13.1]
  deaD (BU372): ATP-dependent RNA helicase deaD [K05592; EC 5.6.2.7]
  rho (BU596): transcription termination factor rho [K03628]
  pfkA (BU305): 6-phosphofructokinase isozyme I [K00850; EC 2.7.1.11]
  dnaK (BU153): dnaK protein [K04043]
  mopA (BU019): 60 kD chaperonin [K04077; EC 5.6.1.7]
